Steroid metabolism in Homo sapiens
Subsystem of Generic genome-scale metabolic model of Homo sapiens (QuantitativeBiology/ai-hackathon-humangem), a genome-scale metabolic model of Homo sapiens. It holds 90 reactions and 62 genes.

- bilirubin + UDP-glucuronate <=> bilirubin-monoglucuronoside + UDP in the endoplasmic reticulum. UDP-Glucuronosyltransferase 1-10 Precursor, Microsomal (EC 2.4.1.17), encoded by UGT1A8. PMID 7945246.
- cholesterol-sulfate + H2O => cholesterol + H+ + sulfate in the cytosol. Cholesterol-sulfate sulfohydrolase (EC 3.1.6.2), encoded by STS. PMID 1606923, 10049998.
- cholesterol + STAR => cholesterol-STAR in the cytosol. StAR related lipid transfer domain containing (cholesterol), encoded by STARD7 or STARD8 or STARD13 or STAR or STARD9 or STARD4 or STARD5 or STARD6 or STARD10. PMID 15897605.
- cholesterol + 2 H+ + O2 + 2 reduced adrenal ferredoxin => 20-hydroxycholesterol + H2O + 2 oxidized adrenal ferredoxin in the cytosol. Cholesterol:oxygen oxidoreductase (side-chain-cleaving) (EC 1.14.15.6), encoded by CYP11A1.
- 20-hydroxycholesterol + H+ + NADPH + O2 => 17alpha,20alpha-dihydroxycholesterol + H2O + NADP+ in the cytosol. cytochrome P450 (20-hydroxycholesterol) (EC 1.14.14.19), encoded by CYP17A1.
- 17alpha,20alpha-dihydroxycholesterol + 4 H+ + 2 O2 + 4 reduced adrenal ferredoxin => 17alpha-hydroxypregnenolone + 3 H2O + isocaproic-aldehyde + 4 oxidized adrenal ferredoxin in the cytosol. 17alpha,20alpha-Dihydroxycholesterol:oxygen oxidoreductase (side-chain-cleaving) (EC 1.14.15.6), encoded by CYP11A1.
- 17alpha-hydroxypregnenolone + H+ + NADPH + O2 => 17alpha,21-dihydroxypregnenolone + H2O + NADP+ in the cytosol. cytochrome P450 (EC 1.14.14.16), encoded by CYP21A2.
- 17alpha,21-dihydroxypregnenolone + NAD+ => 11-deoxycortisol + H+ + NADH in the cytosol. 11-Deoxycortisol delta5-delat4-isomerase (EC 1.1.1.145, 5.3.3.1), encoded by HSD3B1 or HSD3B2.
- 17alpha,21-dihydroxypregnenolone + 2 H+ + O2 + 2 reduced ferredoxin => 11beta,17alpha,21-trihydroxypregnenolone + H2O + 2 oxidized ferredoxin in the cytosol. 17alpha,21-dihydroxypregnenolone:oxygen oxidoreductase (11-hydroxylating) (EC 1.14.15.4), encoded by CYP11B1 or CYP11B2.
- 11beta,17alpha,21-trihydroxypregnenolone + NAD+ => cortisol + H+ + NADH in the cytosol. Cortisol delta5-delat4-isomerase (EC 1.1.1.145, 5.3.3.1), encoded by HSD3B1 or HSD3B2.
- cortisol + H2O + NADP+ => 21-deoxycortisol + H+ + NADPH + O2 in the cytosol. cytochrome P450 (cortisol) (EC 1.14.14.16), encoded by CYP21A2.
- 21-deoxycortisol + H2O + NADP+ => 11beta-hydroxyprogesterone + H+ + NADPH + O2 in the cytosol. cytochrome P450 (21-deoxycortisol) (EC 1.14.14.19), encoded by CYP17A1.
- 11beta-hydroxyprogesterone + H+ + NADPH + O2 => corticosterone + H2O + NADP+ in the cytosol. cytochrome P450 (EC 1.14.14.16), encoded by CYP21A2.
- 17alpha-hydroxypregnenolone + NAD+ => 17alpha-hydroxyprogesterone + H+ + NADH in the cytosol. 17alpha-Hydroxypregnenolone:NAD+ 3-oxidoreductase (EC 5.3.3.1), encoded by HSD3B1 or HSD3B2.
- 17alpha-hydroxyprogesterone + H+ + NADPH + O2 => 21-deoxycortisol + H2O + NADP+ in the cytosol. steroid,reduced-adrenal-ferredoxin:oxygen oxidoreductase (11-hydroxylating) (EC 1.14.15.4), encoded by CYP11B1 or CYP11B2.
- H+ + isocaproic-aldehyde + NADPH => 4-methylpentan-1-ol + NADP+ in the cytosol. aldose reductase (isocaproic-aldehyde) (EC 1.1.1.21), encoded by AKR1B1 or AKR1B10. PMID 8645003.
- 20-hydroxycholesterol + 2 H+ + O2 + 2 reduced adrenal ferredoxin => 20alpha,22beta dihydroxycholesterol + H2O + 2 oxidized adrenal ferredoxin in the cytosol. 20alpha-Hydroxycholesterol:oxygen oxidoreductase (side-chain-cleaving) (EC 1.14.15.6), encoded by CYP11A1.
- cholesterol-STAR => cholesterol + STAR in the mitochondria. cholesterol-STAR to cholesterol conversion, no gene assigned. PMID 16973755.
- cholesterol + H+ + NADPH + O2 => 22beta-hydroxycholesterol + H2O + NADP+ in the mitochondria. cytochrome P450 (cholesterol) (EC 1.14.13.-), encoded by CYP11A1 or CYP1B1. PMID 9578606, 3024157, 39395524.
- 22beta-hydroxycholesterol + H+ + NADPH + O2 => 20alpha,22beta dihydroxycholesterol + H2O + NADP+ in the mitochondria. 22beta-Hydroxycholesterol:oxygen oxidoreductase (side-chain-cleaving) (EC 1.14.15.16), encoded by CYP11A1. PMID 3024157, 9578606.
- 20alpha,22beta dihydroxycholesterol + H+ + NADPH + O2 => 2 H2O + isocaproic-aldehyde + NADP+ + pregnenolone in the mitochondria. cytochrome P450 (EC 1.14.15.16), encoded by CYP11A1. PMID 9578606, 3024157.
- cholesterol + H+ + NADPH + 2 O2 => 2 H2O + isocaproic-aldehyde + NADP+ + pregnenolone in the mitochondria. cytochrome P450 (cholesterol) (EC 1.14.15.6), encoded by CYP11A1.
- H+ + NADPH + O2 + pregnenolone => 21-hydroxypregnenolone + H2O + NADP+ in the cytosol. Formation of 21-hydroxypregnenolone (EC 1.14.14.16), encoded by CYP21A2.
- 21-hydroxypregnenolone + NAD+ => 11-deoxycorticosterone + H+ + NADH in the cytosol. Formation of 11-deoxycorticosterone (EC 1.1.1.145, 5.3.3.1), encoded by HSD3B1 or HSD3B2.
- 11-deoxycorticosterone + 2 H+ + O2 + 2 reduced ferredoxin => corticosterone + H2O + 2 oxidized ferredoxin in the cytosol. cytochrome P450 (11-deoxycorticosterone) (EC 1.14.15.4), encoded by CYP11B1 or CYP11B2.
- H+ + NADPH + O2 + pregnenolone => 7alpha-hydroxypregnenolone + H2O + NADP+ in the cytosol. pregnenolone,NADPH:oxygen oxidoreductase (7alpha-hydroxylating) (EC 1.14.14.29), encoded by CYP7B1.
- 11-deoxycorticosterone + H+ + NADPH + O2 => corticosterone + H2O + NADP+ in the mitochondria. steroid 11beta-monooxygenase (11-deoxycorticosterone) (EC 1.14.15.4), encoded by CYP11B1 or CYP11B2. PMID 2592361, 1741400.
- corticosterone + H+ + NADPH + O2 => 18-hydroxycorticosterone + H2O + NADP+ in the mitochondria. cytochrome P450 (corticosterone) (EC 1.14.15.5), encoded by CYP11B2. PMID 2592361, 2256920.
- 18-hydroxycorticosterone + H+ + NADPH + O2 => aldosterone + 2 H2O + NADP+ in the mitochondria. cytochrome P450 (18-hydroxycorticosterone) (EC 1.14.15.5), encoded by CYP11B2. PMID 2592361, 2256920.
- 17alpha-hydroxyprogesterone + NADPH + O2 => 4-androstene-3,17-dione + acetate + H2O + NADP+ in the mitochondria. cytochrome P450 (17alpha-hydroxyprogesterone) (EC 2.4.1.17), encoded by CYP17A1. PMID 10049998, 7578007.
- 17alpha-hydroxypregnenolone sulfate + H2O <=> 17alpha-hydroxypregnenolone + H+ + sulfate in the Golgi apparatus. Steryl-Sulfatase (EC 3.1.6.2), encoded by STS. PMID 10049998, 1606923.
- cholesterol-sulfate + H2O <=> cholesterol + H+ + sulfate in the Golgi apparatus. Steryl-Sulfatase (EC 3.1.6.2), encoded by STS. PMID 10049998, 1606923.
- H2O + pregnenolone sulfate <=> H+ + pregnenolone + sulfate in the Golgi apparatus. Steryl-Sulfatase (EC 3.1.6.2), encoded by STS. PMID 10049998, 1606923.
- 17alpha-hydroxypregnenolone sulfate + H2O <=> 17alpha-hydroxypregnenolone + H+ + sulfate in the lysosome. Steryl-Sulfatase (EC 3.1.6.2), encoded by STS. PMID 10049998, 1606923.
- cholesterol-sulfate + H2O <=> cholesterol + H+ + sulfate in the lysosome. Steryl-Sulfatase (EC 3.1.6.2), encoded by STS. PMID 10049998, 1606923.
- H2O + pregnenolone sulfate <=> H+ + pregnenolone + sulfate in the lysosome. Steryl-Sulfatase (EC 3.1.6.2), encoded by STS. PMID 10049998, 1606923.
- 17alpha-hydroxypregnenolone sulfate + H2O <=> 17alpha-hydroxypregnenolone + H+ + sulfate in the endoplasmic reticulum. Steryl-Sulfatase (EC 3.1.6.2), encoded by STS. PMID 10049998, 1606923.
- 17alpha-hydroxypregnenolone + H+ + NADPH + 0.5 O2 => acetaldehyde + dehydroepiandrosterone + H2O + NADP+ in the endoplasmic reticulum. cytochrome P450 (17alpha-hydroxypregnenolone) (EC 1.14.14.19), encoded by CYP17A1.
- dehydroepiandrosterone + NAD+ => 4-androstene-3,17-dione + H+ + NADH in the endoplasmic reticulum. 3beta-Hydroxyandrost-5-en-17-one:NAD+ 3-oxidoreductase/delta5-delta-4 isomerase (EC 5.3.3.1), encoded by HSD3B1 or HSD3B2.
- 4-androstene-3,17-dione + NADPH + 2 O2 => estrone + formate + 2 H2O + NADP+ in the endoplasmic reticulum. cytochrome P450 (4-androstene-3,17-dione) (EC 1.14.14.14), encoded by CYP19A1. PMID 34095690.
- estrone + H+ + NADPH <=> estradiol-17beta + NADP+ in the endoplasmic reticulum. 17-beta-estradiol 17-dehydrogenase (EC 1.1.1.62), encoded by HSD17B6 or HSD17B2 or HSD17B1 or HSD17B7 or HSD17B12 or HSD17B11 or HSD17B8. PMID 19027824.
- estradiol-17beta + UDP-glucuronate => estradiol-17beta 3-glucuronide + UDP in the endoplasmic reticulum. UDPglucuronate beta-D-glucuronosyltransferase(acceptor-unspecific) (EC 2.4.1.17), encoded by UGT2B10 or UGT2A3 or UGT2B28 or UGT3A1 or UGT2B4 or UGT1A6 or UGT3A2 or UGT2B7 or UGT2A1 or UGT2B15 or UGT2B17 or UGT2B11 or UGT1A5 or UGT1A9 or UGT1A1 or UGT1A8 or UGT1A10 or UGT1A3 or UGT1A7 or UGT1A4.
- estradiol-17beta + H+ + NADPH + O2 => estriol + H2O + NADP+ in the endoplasmic reticulum. ESTRr, no gene assigned.
- estriol + UDP-glucuronate => 16-glucuronide-estriol + UDP in the endoplasmic reticulum. UDPglucuronate beta-D-glucuronosyltransferase(acceptor-unspecific) (EC 2.4.1.17), encoded by UGT2B28 or UGT2B4 or UGT1A1 or UGT1A8 or UGT1A10.
- estrone + UDP-glucuronate => estrone-glucuronide + UDP in the endoplasmic reticulum. UDPglucuronate beta-D-glucuronosyltransferase(acceptor-unspecific) (EC 2.4.1.17), encoded by UGT1A1 or UGT1A8 or UGT1A10.
- estrone + H+ + NADH => estradiol-17beta + NAD+ in the endoplasmic reticulum. Estradiol-17beta:NAD+ 17-oxidoreductase (EC 1.1.1.62, 1.1.1.64), encoded by HSD17B6 or HSD17B2 or HSD17B1 or HSD17B7 or HSD17B12 or HSD17B11 or HSD17B8.
- 4-androstene-3,17-dione + H+ + NADH => NAD+ + testosterone in the endoplasmic reticulum. testosterone:NAD+ 17-oxidoreductase (EC 1.1.1.239), encoded by HSD17B6 or HSD17B2 or HSD17B8.
- NADPH + 2 O2 + testosterone => estradiol-17beta + formate + 2 H2O + NADP+ in the endoplasmic reticulum. cytochrome P450 (testosterone) (EC 1.14.14.14), encoded by CYP19A1. PMID 34095690.
- H+ + NADPH + O2 + testosterone => 19-hydroxytestosterone + H2O + NADP+ in the endoplasmic reticulum. cytochrome P450 (testosterone) (EC 1.14.14.1), encoded by CYP19A1. PMID 34095690.
- H+ + NADPH + O2 + testosterone => 6beta-hydroxytestosterone + H2O + NADP+ in the endoplasmic reticulum. cytochrome P450 (testosterone) (EC 1.14.14.1), encoded by CYP3A7.
- testosterone + UDP-glucuronate => testosterone glucuronide + UDP in the endoplasmic reticulum. 17beta-hydroxysteroid UDP-glucuronosyltransferase (EC 2.4.1.17), encoded by UGT2B28 or UGT2B7 or UGT2B17 or UGT1A1 or UGT1A8 or UGT1A10.
- 17alpha-hydroxypregnenolone + NAD+ => 17alpha-hydroxyprogesterone + H+ + NADH in the endoplasmic reticulum. 17alpha-Hydroxypregnenolone:NAD+ 3-oxidoreductase (EC 5.3.3.1), encoded by HSD3B1 or HSD3B2.
- 17alpha-hydroxyprogesterone + H+ + NADPH + O2 => 11-deoxycortisol + H2O + NADP+ in the endoplasmic reticulum. cytochrome P450 (17alpha-hydroxyprogesterone) (EC 1.14.14.16), encoded by CYP21A2.
- 17alpha-hydroxyprogesterone + H+ + NADPH + 0.5 O2 => 4-androstene-3,17-dione + acetaldehyde + H2O + NADP+ in the endoplasmic reticulum. cytochrome P450 (17alpha-hydroxyprogesterone) (EC 1.14.14.19), encoded by CYP17A1.
- 17alpha-hydroxypregnenolone + NADPH + O2 => acetate + dehydroepiandrosterone + H2O + NADP+ in the mitochondria. cytochrome P450 (17alpha-hydroxypregnenolone) (EC 2.4.1.17), encoded by CYP17A1. PMID 10049998, 7578007.
- bilirubin + 2 UDP-glucuronate => bilirubin-bisglucuronoside + 2 UDP in the endoplasmic reticulum. UDPglucuronate beta-D-glucuronosyltransferase(acceptor-unspecific) (EC 2.4.1.17), encoded by UGT2B10 or UGT2A3 or UGT2B28 or UGT3A1 or UGT2B4 or UGT1A6 or UGT3A2 or UGT2B7 or UGT2A1 or UGT2B15 or UGT2B17 or UGT2B11 or UGT1A5 or UGT1A9 or UGT1A1 or UGT1A8 or UGT1A10 or UGT1A3 or UGT1A7 or UGT1A4. PMID 10575553, 12920162, 16399341.
- 2 3,5-diiodo-L-tyrosine + H2O2 => dehydroalanine + 2 H2O + thyroxine in the cytosol. thyroid peroxidase (3,5-diiodo-L-tyrosine) (EC 1.11.1.8), encoded by TPO.
- 3,5-diiodo-L-tyrosine + 3-iodo-L-tyrosine + H2O2 => dehydroalanine + 2 H2O + triiodothyronine in the cytosol. thyroid peroxidase (3,5-diiodo-L-tyrosine) (EC 1.11.1.8), encoded by TPO.
- NAD+ + pregnenolone => H+ + NADH + progesterone in the cytosol. Pregnenolone:NAD+ 3-oxidoreductase (EC 5.3.3.1), encoded by HSD3B1 or HSD3B2.
- H+ + NADPH + O2 + progesterone => 11beta-hydroxyprogesterone + H2O + NADP+ in the cytosol. progesterone,reduced ferredoxin:oxygen oxidoreductase (11-hydroxylating) (EC 1.14.15.4), encoded by CYP11B1 or CYP11B2.
- 5alpha-pregnane-3,20-dione + NADP+ <=> H+ + NADPH + progesterone in the cytosol. 5alpha-pregnane-3,20-dione:NADP+ delta4-oxidoreductase (EC 1.3.1.22), encoded by SRD5A3 or SRD5A1 or SRD5A2.
- H+ + NADPH + O2 + progesterone => 11-deoxycorticosterone + H2O + NADP+ in the cytosol. cytochrome P450 (progesterone) (EC 1.14.14.16), encoded by CYP21A2. PMID 3487786, 3038528.
- H+ + NADPH + progesterone => 20alpha-hydroxy-4-pregnen-3-one + NADP+ in the cytosol. 20alpha-Hydroxy-4-pregnen-3-one:NADP+ 20-oxidoreductase (EC 1.1.1.149), encoded by AKR1C1.
- 20alpha-hydroxy-4-pregnen-3-one + NAD+ => H+ + NADH + progesterone in the cytosol. 20alpha-Hydroxy-4-pregnen-3-one:NAD+ 20-oxidoreductase (EC 1.1.1.149), encoded by AKR1C1. PMID 11013348, 6935192, 10557352, 8172618.
- 11-deoxycorticosterone + H+ + NADPH + 2 O2 => aldosterone + 2 H2O + NADP+ in the mitochondria. cytochrome P450 (11-deoxycorticosterone) (EC 1.14.15.5), encoded by CYP11B2.
- cortisone + H+ + NADPH <=> cortisol + NADP+ in the endoplasmic reticulum. Cortisol:NADP+ 11-oxidoreductase (EC 1.1.1.146), encoded by HSD11B1.
- cortisol + H+ + NADPH => 11beta-hydroxyandrost-4-ene-3,17-dione + acetaldehyde + H2O + NADP+ in the endoplasmic reticulum. cytochrome P450 (cortisol) (EC 2.3.1.65), encoded by CYP17A1. PMID 10049998.
- cortisone + H+ + NADH <=> cortisol + NAD+ in the endoplasmic reticulum. Cortisol:NAD+ 11-oxidoreductase (EC 1.1.1.-), encoded by HSD11B2.
- estrone 3-sulfate + H2O => estrone + H+ + sulfate in the endoplasmic reticulum. Estrone 3-sulfate sulfohydrolase (EC 3.1.6.2), encoded by STS.
- H2O + pregnenolone sulfate => H+ + pregnenolone + sulfate in the endoplasmic reticulum. Pregnenolone-sulfate sulfohydrolase (EC 3.1.6.2), encoded by STS.
- NAD+ + pregnenolone => H+ + NADH + progesterone in the endoplasmic reticulum. Pregnenolone:NAD+ 3-oxidoreductase (EC 5.3.3.1), encoded by HSD3B1 or HSD3B2.
- H+ + NADPH + O2 + progesterone => 11-deoxycorticosterone + H2O + NADP+ in the endoplasmic reticulum. cytochrome P450 (progesterone) (EC 1.14.14.16), encoded by CYP21A2.
- H+ + NADPH + O2 + progesterone => 17alpha-hydroxyprogesterone + H2O + NADP+ in the endoplasmic reticulum. cytochrome P450 (progesterone) (EC 1.14.14.19), encoded by CYP17A1.
- cholesterol-sulfate + H2O => cholesterol + H+ + sulfate in the endoplasmic reticulum. Cholesterol-sulfate sulfohydrolase (EC 3.1.6.2), encoded by STS.
- dehydroepiandrosterone sulfate + H2O => dehydroepiandrosterone + H+ + sulfate in the endoplasmic reticulum. 3beta-Hydroxyandrost-5-en-17-one 3-sulfate sulfohydrolase (EC 3.1.6.2), encoded by STS.
- androsterone + UDP-glucuronate => androsterone-glucuronide + UDP in the endoplasmic reticulum. UDPglucuronate beta-D-glucuronosyltransferase(acceptor-unspecific) (EC 2.4.1.17), encoded by UGT2B28 or UGT2B7 or UGT2B17 or UGT1A1 or UGT1A8 or UGT1A10.
- androsterone + H+ + NADPH + 1.5 O2 => 16alpha-hydroxydehydroepiandrosterone + 2 H2O + NADP+ in the endoplasmic reticulum. hydroxysteroid 17-beta dehydrogenase (androsterone) (EC 1.1.1.270), encoded by HSD17B7.
- 16alpha-hydroxydehydroepiandrosterone + H+ + NADH => 5alpha-androstane-3,17-dione + H2O + NAD+ in the endoplasmic reticulum. steroid Delta-isomerase (16alpha-hydroxydehydroepiandrosterone) (EC 5.3.3.1), encoded by HSD3B1 or HSD3B2.
- 16alpha-hydroxydehydroepiandrosterone + H+ + NADPH => 5alpha-androstane-3,17-dione + H2O + NADP+ in the endoplasmic reticulum. steroid Delta-isomerase (16alpha-hydroxydehydroepiandrosterone) (EC 5.3.3.1), encoded by HSD3B1 or HSD3B2.
- 5-alpha-dihydrotestosterone + PAPS => 5alpha-dihydrotestosterone-sulfate + H+ + PAP in the cytosol. sulfotransferase (5-alpha-dihydrotestosterone) (EC 2.8.2.14), encoded by SULT2A1.
- PAPS + testosterone => H+ + PAP + testosterone sulfate in the cytosol. sulfotransferase (PAPS) (EC 2.8.2.14), encoded by SULT2A1.
- etiocholanolone + UDP-glucuronate => etiocholan-3alpha-ol-17-one 3-glucuronide + UDP in the endoplasmic reticulum. UDPglucuronate beta-D-glucuronosyltransferase(acceptor-unspecific) (EC 2.4.1.17), encoded by UGT1A1 or UGT1A8 or UGT1A10.
- 5-alpha-dihydrotestosterone + UDP-glucuronate => 5alpha-dihydrotestosterone-glucuronide + UDP in the endoplasmic reticulum. glucuronosyltransferase (5-alpha-dihydrotestosterone) (EC 2.4.1.17), encoded by UGT2B28 or UGT2B4 or UGT1A1 or UGT1A8 or UGT1A10.
- 4-androstene-3,17-dione + H+ + NADPH + O2 => H2O + NADP+ + 19-Hydroxyandrost-4-Ene-3,17-Dione in the cytosol. Hydroxylation of Androst-4-Ene-3, 17-Dione (EC 1.14.14.1), encoded by CYP2D6. PMID 21962087.
- NADP+ + 5alpha-Pregnan-20alpha-ol-3-one => 5alpha-pregnane-3,20-dione + H+ + NADPH in the cytosol. 5alpha-pregnan-20alpha-ol-3-one:NADP+ 20-oxidoreductase (EC 1.1.1.-), encoded by AKR1C3. PMID 6935192.
- allopregnanolone + NADP+ <=> 5alpha-pregnane-3,20-dione + H+ + NADPH in the cytosol. 3alpha-hydroxy-5alpha-pregnan-20-one:NADP+ 3-oxidoreductase (A-specific) (EC 1.1.1.213), encoded by AKR1C2 or AKR1C1 or AKR1C3 or AKR1C4.
- 5alpha-pregnane-3,20-dione + H+ + NADH <=> allopregnanolone + NAD+ in the cytosol. aldo-keto reductase (5alpha-pregnane-3,20-dione) (EC 1.1.1.50), encoded by AKR1C4. PMID 12416991.
- allopregnanolone + H+ + NADH + O2 => 21-hydroxyallopregnanolone + H2O + NAD+ in the cytosol. cytochrome P450 (allopregnanolone) (EC 1.14.14.16), encoded by CYP21A2. PMID 12376740.
- NADP+ + 17alpha,20alpha-Dihydroxypregn-4-en-3-one => 17alpha-hydroxyprogesterone + H+ + NADPH in the cytosol. 17alpha,20alpha-Dihydroxypregn-4-en-3-one:NADP+ 20-oxidoreductase (EC 1.1.1.-), encoded by AKR1C3. PMID 6935192.
- 16alpha-hydroxyestrone + H+ + NADH => estriol + NAD+ in the endoplasmic reticulum. ESTR2r (EC 6.2.1.2), no gene assigned.